Path2Models BMID000000140279: Phenylalanine metabolism
Organism: Mycobacterium bovis BCG str. Mexico
18 reactions and 55 genes.
The model assigns no subsystems; reactions are grouped by the KEGG pathway of their KEGG reaction, so a group may be only a fragment of its pathway. Arrows are two-way because the pipeline did not curate directions.

reaction | equation | compartment | EC | gene rule | PMID
R02601 | H2O + 2-Hydroxy-2,4-pentadienoate <=> 4-hydroxy-2-oxopentanoate | intracellular | 4.2.1.-, 4.2.1.80 | BCGMEX_3598c | -
4-hydroxy-2-oxopentanoate pyruvate-lyase (acetaldehyde-forming) | pyruvate + acetaldehyde <=> 4-hydroxy-2-oxopentanoate | intracellular | 4.1.3.39 | BCGMEX_3532c or BCGMEX_3596c or MetaCyc_GJXR_3575_MONOMER or MetaCyc_GJXR_3639_MONOMER | -
L-Phenylalanine:2-oxoglutarate aminotransferase | 2-oxoglutarate + L-phenylalanine <=> keto-phenylpyruvate + L-glutamate | intracellular | 2.6.1.1, 2.6.1.24, 2.6.1.42, 2.6.1.5, 2.6.1.57, 2.6.1.58, 2.6.1.60, 2.6.1.7, 2.6.1.9 | BCGMEX_1610 or BCGMEX_2237c or BCGMEX_3834 or MetaCyc_GJXR_350_MONOMER or MetaCyc_GJXR_3670_MONOMER or MetaCyc_GJXR_3883_MONOMER | -
L-phenylalanine:NAD+ oxidoreductase (deaminating) | H2O + NAD(+) + L-phenylalanine <=> H(+) + NADH(2-) + NH4(+) + keto-phenylpyruvate | intracellular | 1.4.1.20, 1.4.1.9 | BCGMEX_1610 or BCGMEX_2237c or BCGMEX_3834 | -
(S)-3-hydroxyacyl-CoA:NAD+ oxidoreductase | H(+) + NADH(2-) + 3-oxoadipyl-CoA(5-) <=> 3-hydroxyadipyl-CoA + NAD(+) | intracellular | 1.1.1.157, 1.1.1.35 | BCGMEX_0479 or BCGMEX_1726 or BCGMEX_0883 or MetaCyc_GJXR_483_MONOMER or MetaCyc_GJXR_1749_MONOMER | -
(3S)-3-hydroxyacyl-CoA hydro-lyase | H2O + 2,3-didehydroadipoyl-CoA <=> 3-hydroxyadipyl-CoA | intracellular | 4.2.1.17 | BCGMEX_0466c or BCGMEX_0650c or BCGMEX_0693 or BCGMEX_0695 or BCGMEX_0928 or BCGMEX_0997c or BCGMEX_1100c or BCGMEX_1101c or BCGMEX_1175c or BCGMEX_1176c or BCGMEX_1505 or BCGMEX_1955c or BCGMEX_2495 or BCGMEX_2685 or BCGMEX_2844 or BCGMEX_3060c or BCGMEX_3443 or BCGMEX_3577 or BCGMEX_3612 or BCGMEX_3837 or BCGMEX_0883 | -
acetaldehyde:NAD+ oxidoreductase (CoA-acetylating) | H(+) + NADH(2-) + acetyl-CoA(4-) <=> CoA + acetaldehyde + NAD(+) | intracellular | 1.2.1.10 | BCGMEX_3597c or MetaCyc_GJXR_156_MONOMER or MetaCyc_GJXR_231_MONOMER or MetaCyc_GJXR_232_MONOMER or MetaCyc_GJXR_473_MONOMER or MetaCyc_GJXR_800_MONOMER or MetaCyc_GJXR_2912_MONOMER or MetaCyc_GJXR_3640_MONOMER | -
Phenylethylalcohol:NAD+ oxidoreductase | H(+) + NADH(2-) + phenylacetaldehyde <=> 2-phenylethanol + NAD(+) | intracellular | 1.1.1.1, 1.1.1.90 | MetaCyc_GJXR_1576_MONOMER or MetaCyc_GJXR_1903_MONOMER | -
Phenethylamine:oxygen oxidoreductase (deaminating) | H2O + dioxygen + phenylethylamine <=> NH4(+) + hydrogen peroxide + phenylacetaldehyde | intracellular | 1.4.3.21, 1.4.3.22, 1.4.3.4, 1.4.3.6 | BCGMEX_3191 | -
2-phenylacetamide amidohydrolase | H(+) + H2O + 2-phenylacetamide <=> H(+) + NH4(+) + phenylacetate | intracellular | 3.5.1.4 | BCGMEX_1294 or BCGMEX_2366 or BCGMEX_2904c or BCGMEX_3196 or BCGMEX_3444 | -
L-Phenylalanine:oxygen oxidoreductase (deaminating) | H2O + dioxygen + L-phenylalanine <=> NH4(+) + keto-phenylpyruvate + hydrogen peroxide | intracellular | 1.4.3.2 | BCGMEX_1610 or BCGMEX_2237c or BCGMEX_3834 | -
L-phenylalanine:pyruvate aminotransferase | pyruvate + L-phenylalanine <=> keto-phenylpyruvate + L-alanine zwitterion | intracellular | 2.6.1.58 | BCGMEX_1610 or BCGMEX_2237c or BCGMEX_3834 | -
Phenylacetate:CoA ligase | diphosphate(3-) + AMP + phenylacetyl-CoA(4-) <=> CoA + ATP + phenylacetate | intracellular | 6.2.1.-, 6.2.1.30 | - | -
2-oxepin-2(3H)-ylideneacetyl-CoA hydrolyase | H2O + oxepin-CoA <=> 3-oxo-5,6-dehydrosuberyl-CoA semialdehyde | intracellular | 3.7.1.16 | - | -
3-oxo-5,6-dehydrosuberyl-CoA semialdehyde:NADP+ oxidoreductase | H2O + 3-oxo-5,6-dehydrosuberyl-CoA semialdehyde + NADP(+) <=> 2 H(+) + 3-oxo-5,6-dehydrosuberyl-CoA + NADPH | intracellular | 1.17.1.7 | - | -
2-(1,2-epoxy-1,2-dihydrophenyl)acetyl-CoA isomerase | oxepin-CoA <=> 2-(1,2-epoxy-1,2-dihydrophenyl)acetyl-CoA | intracellular | 5.3.3.18 | MetaCyc_GJXR_1193_MONOMER | -
phenylacetyl-CoA:oxygen oxidoreductase (1,2-epoxidizing) | H2O + 2-(1,2-epoxy-1,2-dihydrophenyl)acetyl-CoA + NADP(+) <=> H(+) + dioxygen + phenylacetyl-CoA(4-) + NADPH | intracellular | 1.14.13.149 | MetaCyc_GJXR_3659_MONOMER | -
L-Phenylalanine:oxygen 2-oxidoreductase (decarboxylating) | dioxygen + L-phenylalanine <=> CO(2) + 2-phenylacetamide | intracellular | 1.11.1.21, 1.11.1.7 | BCGMEX_1928c | -